Propanoate metabolism in Mycobacterium haemophilum DSM 44634
Subsystem of KBase model GCF_000340435.2, a genome-scale metabolic model of Mycobacterium haemophilum DSM 44634. It holds 7 reactions and 5 genes.
The model file names no subsystems; reactions are grouped by the subsystem or pathway that their identifiers have in BiGG, VMH, KEGG or MetaCyc, so a group may be only a fragment of its pathway.

reaction | equation | compartment | EC | gene rule | PMID
rxn00671_c0: 2-Methyl-3-oxopropanoate:NAD+ oxidoreductase (CoA-propanoylating) | NAD + CoA + 3-Oxo-2-methylpropanoate ⇌ NADH + CO2 + Propionyl-CoA | cytosol | 1.2.1.27 | B586_RS03870 | -
rxn00670_c0: propanoyl-CoA:phosphate propanoyltransferase | Phosphate + Propionyl-CoA ⇌ CoA + Propionyl phosphate | cytosol | 2.3.1.-, 2.3.1.222, 2.3.1.8 | B586_RS02215 | -
rxn00985_c0: ATP:propanoate phosphotransferase | ATP + Propionate ⇌ ADP + Propionyl phosphate | cytosol | 2.7.2.1, 2.7.2.15 | B586_RS02220 | -
rxn00669_c0: Propanoate:CoA ligase (ADP-forming) | ATP + CoA + Propionate ⇌ ADP + Phosphate + Propionyl-CoA | cytosol | 6.2.1.13 | B586_RS18210 | -
rxn00986_c0: ATP:propanoate adenylyltransferase | PPi + Propionyladenylate → ATP + Propionate | cytosol | 6.2.1.1, 6.2.1.17 | B586_RS18210 | -
rxn00675_c0: Propionyladenylate:CoA propionyltransferase | CoA + Propionyladenylate → AMP + H+ + Propionyl-CoA | cytosol | 6.2.1.1, 6.2.1.17 | B586_RS18210 | -
rxn03061_c0: (2S,3R)-3-Hydroxybutane-1,2,3-tricarboxylate hydro-lyase | Methylisocitrate ⇌ H2O + cis-2-Methylaconitate | cytosol | 4.2.1.99 | B586_RS09130 | -

Genes: B586_RS03870, B586_RS02215, B586_RS18210, B586_RS02220, B586_RS09130